One subsystem of Path2Models BMID000000141296, a genome-scale metabolic model of Pyrococcus abyssi (strain GE5 / Orsay): 2 reactions and 2 genes.
The model assigns no subsystems; reactions are grouped by the KEGG pathway of their KEGG reaction, so a group may be only a fragment of its pathway. Arrows are two-way because the pipeline did not curate directions.

1. R07763, EC 1.1.1.100
   H(+) + 3-Oxostearoyl-[acp] + NADPH ⇌ 3-Hydroxyoctadecanoyl-[acp] + NADP(+)  (intracellular)
   Genes: PAB1085 or PAB2177

2. R07759, EC 1.1.1.-, 1.1.1.211, 1.1.1.330
   H(+) + 3-oxooctadecanoyl-CoA(4-) + NADPH ⇌ 3-hydroxyoctadecanoyl-CoA(4-) + NADP(+)  (intracellular)
   Genes: PAB1085 or PAB2177

Genes: PAB1085, PAB2177

Subsystem: Biosynthesis of unsaturated fatty acids